One subsystem of Mergem of draft translated to metanetx (mergem v1.1.0) (natJimenez/eukaryo_methods), a genome-scale metabolic model of an organism or community that the file does not name: 18 reactions and 22 genes.
The model file names no subsystems; reactions are grouped by the subsystem or pathway that their identifiers have in BiGG, VMH, KEGG or MetaCyc, so a group may be only a fragment of its pathway.

1. choloyl-CoA:propanoyl-CoA C-acyltransferase
   CoA + 3α,7α,12α-trihydroxy-24-oxo-5-β-cholestanoyl CoA => choloyl-CoA + propanoyl-CoA  (cytosol)
   Genes: gp_EGV__NINE____SEVEN____NINE____FIVE____ZERO______FOUR____SIX______ONE__

2. choloyl-CoA glycine N-acyltransferase
   choloyl-CoA + glycine => H+ + glycocholate + CoA  (cytosol)
   Genes: gp_EGW__ZERO____ONE____SIX____THREE____SEVEN______FOUR____SIX______ONE__ or gp_EGW__ZERO____ONE____SIX____THREE____FOUR______FOUR____SIX______ONE__ or gp_EGW__ZERO____ONE____FIVE____NINE____NINE______FOUR____SIX______ONE__ or gp_EGW__ZERO____ONE____SIX____THREE____TWO______FOUR____SIX______ONE__ or gp_EGW__ZERO____ONE____SIX____THREE____SIX______FOUR____SIX______ONE__ or gp_EGW__ZERO____ONE____SIX____THREE____ONE______FOUR____SIX______ONE__ or gp_EGW__ZERO____ONE____SIX____THREE____FIVE______FOUR____SIX______ONE__ or gp_EGW__ZERO____ONE____FIVE____NINE____EIGHT______FOUR____SIX______ONE__

3. choloyl-CoA taurine N-acyltransferase
   choloyl-CoA + taurine => H+ + taurocholate + CoA  (cytosol)
   Genes: gp_EGW__ZERO____ONE____SIX____THREE____SEVEN______FOUR____SIX______ONE__ or gp_EGW__ZERO____ONE____SIX____THREE____FOUR______FOUR____SIX______ONE__ or gp_EGW__ZERO____ONE____FIVE____NINE____NINE______FOUR____SIX______ONE__ or gp_EGW__ZERO____ONE____SIX____THREE____TWO______FOUR____SIX______ONE__ or gp_EGW__ZERO____ONE____SIX____THREE____SIX______FOUR____SIX______ONE__ or gp_EGW__ZERO____ONE____SIX____THREE____ONE______FOUR____SIX______ONE__ or gp_EGW__ZERO____ONE____SIX____THREE____FIVE______FOUR____SIX______ONE__ or gp_EGW__ZERO____ONE____FIVE____NINE____EIGHT______FOUR____SIX______ONE__

4. (24E)-3α,7α,12α-trihydroxy-5β-cholest-24-enoyl-CoA hydratase
   (24R,25R)-3α,7α,12α,24-tetrahydroxy-5β-cholestanoyl CoA <=> (24E)-3α,7α,12α-trihydroxy-5β-cholest-24-enoyl-CoA + H2O  (cytosol)
   Genes: gp_EGW__ZERO____EIGHT____SIX____FIVE____SEVEN______FOUR____SIX______ONE__

5. very long-chain acyl-CoA synthetase
   CoA + (25R)-3α,7α,12α-trihydroxy-5β-cholestan-26-oate + ATP => AMP + (25R)-3α,7α,12α-trihydroxy-5β-cholestanoyl-CoA + diphosphate  (cytosol)
   Genes: gp_EGW__ZERO____NINE____SEVEN____NINE____TWO______FOUR____SIX______ONE__ or gp_EGW__ZERO____NINE____SEVEN____NINE____ONE______FOUR____SIX______ONE__ or gp_EGW__ZERO____SIX____SEVEN____SIX____FOUR______FOUR____SIX______ONE__

6. x racemase
   (25S)-3α,7α,12α-trihydroxy-5β-cholestanoyl-CoA <=> (25R)-3α,7α,12α-trihydroxy-5β-cholestanoyl-CoA  (cytosol)
   Genes: gp_EGV__NINE____TWO____THREE____ZERO____FOUR______FOUR____SIX______ONE__ or gp_EGW__ZERO____ZERO____NINE____TWO____ONE______FOUR____SIX______ONE__

7. cholesterol 7α-monooxygenase
   cholesterol + a reduced [NADPH-hemoprotein reductase] + oxygen => 7α-hydroxycholesterol + an oxidized [NADPH-hemoprotein reductase] + H2O  (cytosol)
   Genes: gp_EGV__NINE____FIVE____EIGHT____ONE____TWO______FOUR____SIX______ONE__ or gp_EGW__ONE____TWO____FIVE____FOUR____EIGHT______FOUR____SIX______ONE__

8. cholest-5-ene-3β,7α-diol 3β-dehydrogenase
   7α-hydroxycholesterol + NAD+ => 7α-hydroxycholest-4-en-3-one + NADH + H+  (cytosol)
   Genes: gp_EGW__ZERO____THREE____TWO____THREE____EIGHT______FOUR____SIX______ONE__

9. 7α-hydroxycholest-4-en-3-one 12α-hydroxylase
   7α-hydroxycholest-4-en-3-one + 2 a ferrocytochrome b5 + 2 H+ + oxygen => 7α,12α-dihydroxycholest-4-en-3-one + 2 a ferricytochrome b5 + H2O  (cytosol)
   Genes: gp_EGW__ZERO____FOUR____ZERO____NINE____FOUR______FOUR____SIX______ONE__

10. 7α,12α-dihydroxycholest-4-en-3-one reductase
   7α,12α-dihydroxycholest-4-en-3-one + NADPH + H+ => 7α,12α-dihydroxy-5β-cholestan-3-one + NADP+  (cytosol)
   Genes: gp_EGV__NINE____FIVE____ZERO____NINE____FOUR______FOUR____SIX______ONE__ or gp_EGV__NINE____NINE____ZERO____FOUR____FIVE______FOUR____SIX______ONE__ or gp_EGV__NINE____FIVE____ZERO____NINE____THREE______FOUR____SIX______ONE__

11. 5β-cholestane-3α,7α,12α-triol 3-dehydrogenase
   7α,12α-dihydroxy-5β-cholestan-3-one + NAD(P)H + H+ => 5β-cholestane-3α,7α,12α-triol + NAD(P)+  (cytosol)
   Genes: gp_EGV__NINE____FIVE____ZERO____NINE____FOUR______FOUR____SIX______ONE__ or gp_EGV__NINE____FIVE____ZERO____NINE____THREE______FOUR____SIX______ONE__

12. 7α-hydroxycholest-4-en-3-one reductase
   7α-hydroxycholest-4-en-3-one + NADPH + H+ => 7α-hydroxy-5β-cholestan-3-one + NADP+  (cytosol)
   Genes: gp_EGV__NINE____FIVE____ZERO____NINE____FOUR______FOUR____SIX______ONE__ or gp_EGV__NINE____NINE____ZERO____FOUR____FIVE______FOUR____SIX______ONE__ or gp_EGV__NINE____FIVE____ZERO____NINE____THREE______FOUR____SIX______ONE__

13. 5β-cholestane-3α,7α-diol 3-dehydrogenase
   7α-hydroxy-5β-cholestan-3-one + NAD(P)H + H+ => 5β-cholestane-3α,7α-diol + NAD(P)+  (cytosol)
   Genes: gp_EGV__NINE____FIVE____ZERO____NINE____FOUR______FOUR____SIX______ONE__ or gp_EGV__NINE____FIVE____ZERO____NINE____THREE______FOUR____SIX______ONE__

14. x racemase
   (25S)-3α,7α-dihydroxy-5β-cholestanoyl-CoA <=> (25R)-3α,7α-dihydroxy-5β-cholestanoyl-CoA  (cytosol)
   Genes: gp_EGV__NINE____TWO____THREE____ZERO____FOUR______FOUR____SIX______ONE__ or gp_EGW__ZERO____ZERO____NINE____TWO____ONE______FOUR____SIX______ONE__

15. (24E)-3α,7α-dihydroxy-5β-cholest-24-enoyl-CoA hydratase
   (24E)-3α,7α-dihydroxy-5β-cholest-24-enoyl-CoA + H2O => (24R,25R)-3α,7α,24-trihydroxy-5β-cholestanoyl CoA  (cytosol)
   Genes: gp_EGW__ZERO____EIGHT____SIX____FIVE____SEVEN______FOUR____SIX______ONE__

16. chenodeoxycholoyl-CoA:propanoyl-CoA C-acyltransferase
   3α,7α-dihydroxy-24-oxo-5β-cholestanoyl CoA + CoA => chenodeoxycholoyl-CoA + propanoyl-CoA  (cytosol)
   Genes: gp_EGV__NINE____SEVEN____NINE____FIVE____ZERO______FOUR____SIX______ONE__

17. chenodeoxycholoyl-CoA glycine N-acyltransferase
   chenodeoxycholoyl-CoA + glycine => H+ + glycochenodeoxycholate + CoA  (cytosol)
   Genes: gp_EGW__ZERO____ONE____SIX____THREE____SEVEN______FOUR____SIX______ONE__ or gp_EGW__ZERO____ONE____SIX____THREE____FOUR______FOUR____SIX______ONE__ or gp_EGW__ZERO____ONE____FIVE____NINE____NINE______FOUR____SIX______ONE__ or gp_EGW__ZERO____ONE____SIX____THREE____TWO______FOUR____SIX______ONE__ or gp_EGW__ZERO____ONE____SIX____THREE____SIX______FOUR____SIX______ONE__ or gp_EGW__ZERO____ONE____SIX____THREE____ONE______FOUR____SIX______ONE__ or gp_EGW__ZERO____ONE____SIX____THREE____FIVE______FOUR____SIX______ONE__ or gp_EGW__ZERO____ONE____FIVE____NINE____EIGHT______FOUR____SIX______ONE__

18. chenodeoxycholoyl-CoA taurine N-acyltransferase
   chenodeoxycholoyl-CoA + taurine => H+ + taurochenodeoxycholate + CoA  (cytosol)
   Genes: gp_EGW__ZERO____ONE____SIX____THREE____SEVEN______FOUR____SIX______ONE__ or gp_EGW__ZERO____ONE____SIX____THREE____FOUR______FOUR____SIX______ONE__ or gp_EGW__ZERO____ONE____FIVE____NINE____NINE______FOUR____SIX______ONE__ or gp_EGW__ZERO____ONE____SIX____THREE____TWO______FOUR____SIX______ONE__ or gp_EGW__ZERO____ONE____SIX____THREE____SIX______FOUR____SIX______ONE__ or gp_EGW__ZERO____ONE____SIX____THREE____ONE______FOUR____SIX______ONE__ or gp_EGW__ZERO____ONE____SIX____THREE____FIVE______FOUR____SIX______ONE__ or gp_EGW__ZERO____ONE____FIVE____NINE____EIGHT______FOUR____SIX______ONE__

Subsystem: bile acid biosynthesis, neutral pathway